Pathway: Other glycan degradation - Escherichia coli P12b
KEGG pathway elp00511
Organism: Escherichia coli P12b (Prokaryotes > Bacteria > Enterobacteria > Escherichia)
Genes are placed on KEGG's reference pathway by orthology. The organism may not use every step.
Class: Metabolism > Glycan biosynthesis and metabolism

## Genes
- lacZ (P12B_c0362): Beta-galactosidase [K01190; EC 3.2.1.23]
- ebgA (P12B_c3193): Evolved beta-galactosidase subunit alpha [K12111; EC 3.2.1.23]
- ebgC (P12B_c3194): Evolved beta-galactosidase subunit beta [K12112]
